Glycine, serine and threonine metabolism in Planctopirus limnophila DSM 3776
Subsystem of KBase model GCF_000092105.1, a genome-scale metabolic model of Planctopirus limnophila DSM 3776. It holds 20 reactions and 23 genes.
The model file names no subsystems; reactions are grouped by the subsystem or pathway that their identifiers have in BiGG, VMH, KEGG or MetaCyc, so a group may be only a fragment of its pathway.

1. ATP:L-aspartate 4-phosphotransferase (rxn00337_c0), EC 2.7.2.4
   ATP + L-Aspartate ⇌ ADP + 4-Phospho-L-aspartate  (cytosol)
   Genes: PLIM_RS07370
   KEGG R00480

2. L-Aspartate-4-semialdehyde:NADP+ oxidoreductase (phosphorylating) (rxn01643_c0), EC 1.2.1.11
   NADPH + H+ + 4-Phospho-L-aspartate → NADP + Phosphate + L-Aspartate4-semialdehyde  (cytosol)
   Genes: PLIM_RS09205
   KEGG R02291

3. L-Homoserine:NAD+ oxidoreductase (rxn01301_c0), EC 1.1.1.3
   NAD + L-Homoserine ⇌ NADH + H+ + L-Aspartate4-semialdehyde  (cytosol)
   Genes: PLIM_RS14435
   KEGG R01773

4. L-Homoserine:NADP+ oxidoreductase (rxn01302_c0), EC 1.1.1.3
   NADP + L-Homoserine ⇌ NADPH + H+ + L-Aspartate4-semialdehyde  (cytosol)
   Genes: PLIM_RS14435
   KEGG R01775

5. ATP:(R)-glycerate 3-phosphotransferase (rxn01102_c0), EC 2.7.1.31
   ATP + Glycerate ⇌ ADP + H+ + 3-Phosphoglycerate  (cytosol)
   Genes: PLIM_RS09495
   KEGG R01514

6. 3-Phospho-D-glycerate:NAD+ 2-oxidoreductase (rxn01101_c0), EC 1.1.1.95
   NAD + 3-Phosphoglycerate ⇌ NADH + H+ + 3-Phosphonooxypyruvate  (cytosol)
   Genes: PLIM_RS08710 and PLIM_RS14525
   KEGG R01513

7. 3-Phosphoserine:2-oxoglutarate aminotransferase (rxn02914_c0), EC 2.6.1.52
   2-Oxoglutarate + phosphoserine ⇌ L-Glutamate + 3-Phosphonooxypyruvate  (cytosol)
   Genes: PLIM_RS09045
   KEGG R04173

8. O-phospho-L-homoserine phosphate-lyase (adding water;L-threonine-forming) (rxn01069_c0), EC 4.2.3.1, 4.2.99.2
   H2O + O-Phospho-L-homoserine → Phosphate + L-Threonine  (cytosol)
   Genes: PLIM_RS15230
   KEGG R01466

9. L-Threonine:NAD+ oxidoreductase (rxn01068_c0), EC 1.1.1.103
   NAD + L-Threonine ⇌ NADH + H+ + L-2-Amino-acetoacetate  (cytosol)
   Genes: PLIM_RS10710
   KEGG R01465

10. Acetyl-CoA:glycine C-acetyltransferase (rxn00274_c0), EC 2.3.1.29
   Acetyl-CoA + Glycine ⇌ CoA + L-2-Amino-acetoacetate  (cytosol)
   Genes: PLIM_RS10715
   KEGG R00371

11. L-threonine acetaldehyde-lyase (glycine-forming) (rxn00541_c0), EC 4.1.2.5
   L-Threonine ⇌ Glycine + Acetaldehyde  (cytosol)
   Genes: PLIM_RS11165
   KEGG R00751

12. 5,10-Methylenetetrahydrofolate:glycine hydroxymethyltransferase (rxn00692_c0), EC 2.1.2.1
   H2O + Glycine + 5-10-Methylenetetrahydrofolate ⇌ L-Serine + Tetrahydrofolate  (cytosol)
   Genes: PLIM_RS11255
   KEGG R00945

13. L-serine ammonia-lyase (rxn00165_c0), EC 4.2.1.13, 4.3.1.17, 4.3.1.19
   L-Serine ⇌ NH3 + Pyruvate  (cytosol)
   Genes: PLIM_RS00590
   KEGG R00220

14. L-serine hydro-lyase [adding 1-C-(indol-3-yl)glycerol 3-phosphate; L-tryptophan and glyceraldehyde-3-phosphate-forming] (rxn01964_c0), EC 4.2.1.20
   L-Serine + Indoleglycerol phosphate → H2O + L-Tryptophan + Glyceraldehyde3-phosphate  (cytosol)
   Genes: PLIM_RS16400 and PLIM_RS16395
   KEGG R02722

15. S-aminomethyldihydrolipoylprotein:(6S)-tetrahydrofolate aminomethyltransferase (ammonia-forming) (rxn06600_c0), EC 2.1.2.10
   Tetrahydrofolate + S-Aminomethyldihydrolipoylprotein → NH3 + 5-10-Methylenetetrahydrofolate + Dihydrolipolprotein  (cytosol)
   Genes: PLIM_RS13335 and PLIM_RS12645 and PLIM_RS17025
   KEGG R04125

16. dihydrolipoylprotein:NAD+ oxidoreductase (rxn06493_c0), EC 1.8.1.4
   NAD + Dihydrolipolprotein ⇌ NADH + H+ + Lipoylprotein  (cytosol)
   Genes: (PLIM_RS13335 and PLIM_RS17025) or (PLIM_RS13340 and PLIM_RS13345 and PLIM_RS17025 and PLIM_RS13335)
   KEGG R03815

17. glycine:lipoylprotein oxidoreductase (decarboxylating and acceptor-aminomethylating) (rxn06377_c0), EC 1.4.4.2
   Glycine + H+ + Lipoylprotein → CO2 + S-Aminomethyldihydrolipoylprotein  (cytosol)
   Genes: PLIM_RS13345 or PLIM_RS13340
   KEGG R03425

18. glycine:oxygen oxidoreductase (deaminating) (rxn00269_c0), EC 1.4.3.19, 1.4.3.2, 1.4.3.3
   H2O + O2 + Glycine → NH3 + H2O2 + Glyoxalate  (cytosol)
   Genes: PLIM_RS11180
   KEGG R00366

19. L-cystathionine cysteine-lyase (deaminating; 2-oxobutanoate-forming) (rxn00742_c0), EC 4.4.1.1
   H2O + Cystathionine → NH3 + L-Cysteine + 2-Oxobutyrate  (cytosol)
   Genes: PLIM_RS03265
   KEGG R01001

20. D-serine ammonia-lyase (rxn00166_c0), EC 4.3.1.18
   D-Serine → NH3 + Pyruvate  (cytosol)
   Genes: PLIM_RS08930
   KEGG R00221